# ABC transporters - Hymenobacter sp. DG25B
KEGG pathway hyd02010
Organism: Hymenobacter sp. DG25B (Prokaryotes > Bacteria > Bacteroidota > Hymenobacter)
Derived from the reference map by orthology, which does not show that the pathway is active here.
Class: Environmental Information Processing > Membrane transport

The ATP-binding cassette (ABC) transporters form one of the largest known protein families, and are widespread in bacteria, archaea, and eukaryotes. They couple ATP hydrolysis to active transport of a wide variety of substrates such as ions, sugars, lipids, sterols, peptides, proteins, and drugs. The structure of a prokaryotic ABC transporter usually consists of three components; typically two integral membrane proteins each having six transmembrane segments, two peripheral proteins that bind and hydrolyze ATP, and a periplasmic (or lipoprotein) substrate-binding protein. Many of the genes for the three components form operons as in fact observed in many bacterial and archaeal genomes. On the other hand, in a typical eukaryotic ABC transporter, the membrane spanning protein and the ATP-binding protein are fused, forming a multi-domain protein with the membrane-spanning domain (MSD) and the nucleotide-binding domain (NBD).

Interactions and regulation (reference wiring, genes placed by orthology)
Key: -> activation, -| inhibition, => induced expression, =| repressed expression, --- binding, -+- dissociation, ..> indirect effect, -/- lost interaction, ... state change.
Lipopolysaccharide is linked to PK28_01050 [wzm]/PK28_07885 [wzm] (relation type not given)
Lipoprotein is linked to the complex of PK28_07315 [lolD]/PK28_17625 [lolD] + PK28_01555 [lolC_E_F]/PK28_12010 [lolC_E_F]/PK28_17620 [lolC_E_F] (relation type not given)
Lipopolysaccharide is linked to the complex of PK28_02015 [lptB] + PK28_05510 [lptG] + PK28_09940 [lptF] (relation type not given)
Heme is linked to the complex of PK28_04250 [ccmB] + PK28_04255 [ccmC] (relation type not given)
Phospholipid is linked to the complex of PK28_08260 [mlaF]/PK28_11745 [mlaF] + PK28_08265 [mlaE]/PK28_11750 [mlaE]/PK28_12730 [mlaE] (relation type not given)

Genes
PK28_08265: ABC transporter permease [K02066]
PK28_11750: ABC transporter permease [K02066]
PK28_12730: ABC transporter permease [K02066]
PK28_08260: phosphonate ABC transporter ATP-binding protein [K02065]
PK28_11745: organic solvent ABC transporter ATP-binding protein [K02065]
PK28_01050: hypothetical protein [K09690]
PK28_07885: hypothetical protein [K09690]
PK28_01555: releasing system transmembrane protein [K09808]
PK28_12010: ABC transporter permease [K09808]
PK28_17620: ABC transporter [K09808]
PK28_07315: lipoprotein ABC transporter ATP-binding protein [K09810; EC 7.6.2.-]
PK28_17625: ATP-binding protein [K09810; EC 7.6.2.-]
PK28_04255: ABC transporter permease [K02195]
PK28_04250: ABC transporter permease [K02194]
PK28_09940: permease [K07091]
PK28_05510: permease [K11720]
PK28_02015: ABC transporter [K06861; EC 7.5.2.5]
PK28_18010: hypothetical protein [K19341]
PK28_18005: hypothetical protein [K19340]
PK28_13695: cell division protein [K09811]
PK28_08385: phosphonate ABC transporter ATP-binding protein [K09812]
PK28_04085: antibiotic ABC transporter ATP-binding protein [K11085; EC 7.5.2.6]
PK28_02190: antibiotic ABC transporter ATP-binding protein [K18890]

Compounds on the reference map, across all species
Orthophosphate; L-Glutamate; D-Glucose; Heme; Manganese; Glycine; Zinc cation; L-Alanine; L-Lysine; L-Aspartate; Glutathione; Sulfate; L-Arginine; L-Glutamine; L-Serine; Copper; L-Ornithine; L-Phenylalanine; Urea; Nitrite; Sucrose; sn-Glycerol 3-phosphate; D-Fructose; Oligopeptide; Dipeptide; Choline; Glycerol; Biotin; D-Ribose; L-Leucine; Putrescine; L-Histidine; myo-Inositol; N-Acetyl-D-glucosamine; L-Proline; L-Amino acid; D-Mannose; Cobalt ion; D-Xylose; L-Valine; Cellobiose; L-Threonine; Maltose; Adenosine; Lactose; Nitrate; Taurine; Riboflavin; L-Arabinose; HCO3-; Nickel; Inosine; Uridine; Spermidine; Thiosulfate; Deoxyguanosine; D-Galacturonate; Lipopolysaccharide; Thiamine; Xylitol; Guanosine; Mannitol; L-Isoleucine; 5-Aminolevulinate; Pectate; Cytidine; Carnitine; L-Cystine; Raffinose; Erythritol; Deoxyuridine; Deoxyadenosine; Betaine; D-Sorbitol; D-Methionine; Phospholipid; Deoxycytidine; Choline sulfate; Cyclomaltodextrin; alpha,alpha-Trehalose; Orthophosphoric monoester; Hydroxyproline; Inositol 1-phosphate; 4-Trimethylammoniobutanoate; 4-Amino-5-hydroxymethyl-2-methylpyrimidine; Sodium cation; Cyanate; D-Allose; Phthalate; Xylobiose; Bacitracin; Chitobiose; Nopaline; D-Rhamnose; Xanthosine; Lipoprotein; Maltotriose; Maltodextrin; Oleandomycin; Isomaltotriose; Digalacturonate; 2-Aminoethylphosphonate; Galactose oligosaccharide; Methyl beta-D-galactoside; (E)-4-(Trimethylammonio)but-2-enoate; Octopine; Ciprofloxacin; Melibiose; Deoxyinosine; Vitamin B12; Fe(III)hydroxamate; Fe(III)dicitrate; Fe-enterobactin; Molybdate; Norfloxacin; Capsular polysaccharide; Lipo-oligosaccharide; Teichoic acid; Hemine; Sparfloxacin; Moxifloxacin; Polymyxin B; Colistin sulfate; Fe2+; Fe3+; Alkanesulfonate; Coelichelin; AI-2; Mannopine; Nickel(2+); N-Formyl-4-amino-5-aminomethyl-2-methylpyrimidine; alpha-1,5-L-Arabinobiose; alpha-1,5-L-Arabinotriose; alpha-1,5-L-Arabinotetraose; Aldotetraouronic acid; Tungstate; D-Galactofuranose; S-Methyl-L-cysteine; Maltotetraose
